Biotin metabolism in Acinetobacter baumannii strain 470.1405
Subsystem of iCN718 strain model 470.1405, a genome-scale metabolic model of Acinetobacter baumannii strain 470.1405. It holds 6 reactions and 5 genes.

1. 8-amino-7-oxononanoate synthase (AOXSr), EC 2.3.1.47
   L-Alanine + H+ + Pimeloyl-CoA <-> 8-Amino-7-oxononanoate + CO2 + CoA  (cytosol)
   Genes: ABAYE3003

2. Adenosylmethionine-8-amino-7-oxononanoate transaminase (AMAOTr), EC 2.6.1.62
   8-Amino-7-oxononanoate + S-Adenosyl-L-methionine <-> S-Adenosyl-4-methylthio-2-oxobutanoate + 7,8-Diaminononanoate  (cytosol)
   Genes: ABAYE3004

3. Dethiobiotin synthase (DBTS), EC 6.3.3.3
   ATP C10H12N5O13P3 + CO2 + 7,8-Diaminononanoate -> ADP C10H12N5O10P2 + Dethiobiotin + 3 H+ + Phosphate  (cytosol)
   Genes: ABAYE3001

4. Biotin synthase (BTS3r), EC 2.8.1.6
   Dethiobiotin + 2 Sulfur -> Biotin + Hydrogen sulfide  (cytosol)
   Genes: ABAYE2129

5. Biotin acetyl CoA carboxylase ligase (BACCL), EC 6.2.1.11, 6.3.4.10, 6.3.4.11
   ATP C10H12N5O13P3 + Biotin + H+ -> Biotinyl 5 AMP C20H27N7O9PS + Diphosphate  (cytosol)
   Genes: ABAYE3015

6. BACCL2
   Apo carboxylase + Biotinyl 5 AMP C20H27N7O9PS + Holo carboxylase -> AMP C10H12N5O7P  (cytosol)
   Genes: ABAYE3015

Genes: ABAYE3003, ABAYE3004, ABAYE3001, ABAYE2129, ABAYE3015